ketogenesis in an organism or community that the file does not name
Subsystem of C_acetobutylicum (DriesClose/Validation-PaRMMoSaHN), a genome-scale metabolic model of an organism or community that the file does not name. It holds 5 reactions and 3 genes.

reaction | equation | compartment | EC | gene rule | PMID
rxn00991_c0: (S)-3-hydroxy-3-methylglutaryl-CoA acetoacetate-lyase (acetyl-CoA-forming) | HMG-CoA => Acetyl-CoA + Acetoacetate | cytosol | 4.1.3.4 | - | -
rxn00178_c0: Acetyl-CoA:acetyl-CoA C-acetyltransferase | 2 Acetyl-CoA <=> CoA + Acetoacetyl-CoA | cytosol | 2.3.1.16, 2.3.1.9 | BCPNCO_14705 or BCPNCO_19510 | -
rxn00874_c0: butanoyl-CoA:acetyl-CoA C-butanoyltransferase | Acetyl-CoA + Butyryl-CoA <=> CoA + 3-Oxohexanoyl-CoA | cytosol | 2.3.1.9, 2.3.1.16 | BCPNCO_14705 or BCPNCO_19510 | -
rxn00995_c0: Acetoacetate carboxy-lyase (acetone-forming) | H+ + Acetoacetate => CO2 + Acetone | cytosol | 4.1.1.4 | BCPNCO_19950 | -
rxn07879_c0: 3-hydroxy-3-(4-methylpent-3-en-1-yl)glutaryl-CoA acetate-lyase (7-methyl-3-oxooct-6-enoyl-CoA-forming) | 3-Hydroxy-3-(4-methylpent-3-en-1-yl)glutaryl-CoA <=> Acetate + 7-Methyl-3-oxo-6-octenoyl-CoA | cytosol | 4.1.3.4 | - | -

Genes: BCPNCO_14705, BCPNCO_19510, BCPNCO_19950